AGORA2 Bacillus cereus BDRD Cer4: Tryptophan metabolism
Organism: Bacillus cereus BDRD Cer4
21 reactions and 48 genes.

- (5-hydroxyindol-3-yl)acetaldehyde + H2O + O2 -> 5-Hydroxyindoleacetate + Hydrogen peroxide + H+ in the cytosol. 5-Hydroxyindoleacetaldehyde:Oxygen Oxidoreductase (EC 1.2.3.1), encoded by WP_000084919.1. MetaNetX MNXR95080.
- 2 Acetyl-CoA <-> Acetoacetyl-CoA + CoA in the cytosol. Acetyl Coenzyme A C-Acetyltransferase (EC 2.3.1.9), encoded by BCERE0015_RS25985 or (BCERE0015_RS24320 or BCERE0015_RS20665 or BCERE0015_RS17125) or (WP_001078007.1 or BCERE0015_RS20665 or BCERE0015_RS17125 or WP_001206324.1 or WP_011110498.1 or WP_000552081.1 or BCERE0015_RS24320). Rhea 21039; KEGG R00238; MetaNetX MNXR95194.
- 2-aminomuconate(2-) + H2O + H+ + NADPH -> 2-oxoadipate(2-) + NADP+ + Ammonium in the cytosol. 2-Aminomuconate Reductase (EC 1.5.1.-), encoded by WP_000259555.1. KEGG R01938; MetaNetX MNXR95807.
- chorismate + L-glutamine -> anthranilate + L-glutamate + H+ + Pyruvate in the cytosol. anthranilate synthase (EC 4.1.3.27), encoded by 526978.3.1037_1.peg or 526978.3.1038_2.peg. MetaNetX MNXR32743.
- anthranilate + 5-Phospho-alpha-D-ribose 1-diphosphate -> Diphosphate + N-(5-Phospho-D-ribosyl)anthranilate in the cytosol. anthranilate phosphoribosyltransferase (EC 2.4.2.18), encoded by 526978.3.1039_5.peg. MetaNetX MNXR68365.
- N-(5-Phospho-D-ribosyl)anthranilate <-> 1-(2-Carboxyphenylamino)-1-deoxy-D-ribulose 5-phosphate in the cytosol. phosphoribosylanthranilate isomerase (EC 5.3.1.24), encoded by 526978.3.1041_6.peg. MetaNetX MNXR4422.
- 1-(2-Carboxyphenylamino)-1-deoxy-D-ribulose 5-phosphate + H+ -> C-(3-Indolyl)-glycerol 3-phosphate + CO2 + H2O in the cytosol. indole-3-glycerol-phosphate synthase (EC 4.1.1.48), encoded by 526978.3.1040_9.peg. MetaNetX MNXR3091.
- C-(3-Indolyl)-glycerol 3-phosphate + L-serine -> Glyceraldehyde 3-phosphate + H2O + L-tryptophan in the cytosol. tryptophan synthase (indoleglycerol phosphate) (EC 4.2.1.20), encoded by 526978.3.1042_11.peg or 526978.3.1043_10.peg. MetaNetX MNXR7565.
- C-(3-Indolyl)-glycerol 3-phosphate <-> Glyceraldehyde 3-phosphate + Indole in the cytosol. (1S,2R)-1-C-(indol-3-yl)glycerol 3-phosphate (EC 4.2.1.20), encoded by (BCERE0015_RS05930 and BCERE0015_RS05935) or BCERE0015_RS21675. MetaNetX MNXR9546.
- Indole + L-serine -> H2O + L-tryptophan in the cytosol. tryptophan synthase (indole) (EC 4.2.1.122, 4.2.1.20), encoded by (BCERE0015_RS05935 and BCERE0015_RS05930) or BCERE0015_RS21675.
- O2 + L-tryptophan -> CO2 + H2O + Indole-3-acetamide in the cytosol. Tryptophan 2-monooxygenase (EC 1.13.12.3), encoded by BCERE0015_RS10025 or BCERE0015_RS09030. MetaNetX MNXR7538.
- O2 + L-tryptophan -> N-formyl-L-kynurenine in the cytosol. L-Tryptophan:Oxygen 2, 3-Oxidoreductase (Decyclizing) (EC 1.13.11.11, 1.13.11.52), encoded by (BCERE0015_RS13160 or WP_000661957.1) or (BCERE0015_RS13160 or WP_000661957.1). KEGG R00678; MetaNetX MNXR104944.
- N-formyl-L-kynurenine + H2O -> L-kynurenine + Formate + H+ in the cytosol. N-Formyl-L-Kynurenine Amidohydrolase (EC 3.5.1.9), encoded by BCERE0015_RS13155 or WP_000858074.1. Rhea 13012; KEGG R01959; MetaNetX MNXR99596.
- chorismate + Ammonium -> anthranilate + H2O + H+ + Pyruvate in the cytosol. anthranilate synthase 2 (EC 4.1.3.27), encoded by (BCERE0015_RS05910 and BCERE0015_RS05905) or (WP_000312639.1 or BCERE0015_RS11370). MetaNetX MNXR81688.
- 5-(beta-Formylethyl)-4,6-dihydroxypicolinate + H2O + NADP+ <-> 5-(beta-Carboxyethyl)-4,6-dihydroxypicolinate + 2 H+ + NADPH in the cytosol. 5-(2-Formylethyl)-4,6-dihydroxypicolinate: NADP+ Oxidoreductase, encoded by BCERE0015_RS11725 or WP_000591709.1 or WP_000414846.1 or BCERE0015_RS18575.
- 5-(beta-Formylethyl)-4,6-dihydroxypicolinate + H2O + NAD+ <-> 5-(beta-Carboxyethyl)-4,6-dihydroxypicolinate + 2 H+ + NADH in the cytosol. 5-(2-Formylethyl)-4,6-dihydroxypicolinate: NAD+ Oxidoreductase, encoded by BCERE0015_RS11725 or WP_000591709.1 or WP_000414846.1 or BCERE0015_RS18575.
- 3-Hydroxy-L-glutamate + H+ <-> 4-Amino-3-hydroxybutanoate + CO2 in the cytosol. 3-Hydroxy-L-glutamate 1-carboxy-lyase, encoded by BCERE0015_RS04865 or WP_000747527.1.
- H2O + 3-hydroxy-L-kynurenine -> 3-hydroxyanthranilate + L-alanine in the cytosol. 3-Hydroxy-L-Kynurenine Hydrolase (EC 3.7.1.3), encoded by WP_000276298.1 or BCERE0015_RS13150. Rhea 25146; KEGG R02668; MetaNetX MNXR100656.
- 2 3-hydroxyanthranilate + 4 O2 -> Cinnavalininate + 2 Hydrogen peroxide + 4 H+ + 2 superoxide in the cytosol. Catalase (EC 1.11.1.6), encoded by BCERE0015_RS13980 or BCERE0015_RS05510 or WP_001069177.1 or BCERE0015_RS23370 or BCERE0015_RS04050 or BCERE0015_RS23365 or WP_001003614.1. KEGG R02670.
- cis,cis-2-amino-3-(3-oxoprop-1-enyl)but-2-enedioate + H+ -> 2-aminomuconate 6-semialdehyde(1-) + CO2 in the cytosol. Picolinic Acid Decarboxylase (EC 4.1.1.45), encoded by WP_000108802.1. Rhea 16560; KEGG R04323; MetaNetX MNXR102410.
- 5-Methyltetrahydrofolate + Serotonin <-> 5-Methoxytryptamine + H+ + 5,6,7,8-Tetrahydrofolate in the cytosol. serotonin O-methyltransferase, encoded by BCERE0015_RS05775 or WP_000444381.1.